# Cardiolipin Biosynthesis CL(16:0/24:0/24:0/25:0) (SMP0208305)

Organism: Homo sapiens
Category: Metabolic

## Description
Cardiolipin (CL) is an important component of the inner mitochondrial membrane where it constitutes about 20% of the total lipid composition. It is essential for the optimal function of numerous enzymes that are involved in mitochondrial energy metabolism (Wikipedia). Cardiolipin biosynthesis occurs mainly in the mitochondria, but there also exists an alternative synthesis route for CDP-diacylglycerol that takes place in the endoplasmic reticulum. This second route may supplement this pathway. All membrane-localized enzymes are coloured dark green in the image. First, dihydroxyacetone phosphate (or glycerone phosphate) from glycolysis is used by the cytosolic enzyme glycerol-3-phosphate dehydrogenase [NAD(+)] to synthesize sn-glycerol 3-phosphate. Second, the mitochondrial outer membrane enzyme glycerol-3-phosphate acyltransferase esterifies an acyl-group to the sn-1 position of sn-glycerol 3-phosphate to form 1-acyl-sn-glycerol 3-phosphate (lysophosphatidic acid or LPA). Third, the enzyme 1-acyl-sn-glycerol-3-phosphate acyltransferase converts LPA into phosphatidic acid (PA or 1,2-diacyl-sn-glycerol 3-phosphate) by esterifying an acyl-group to the sn-2 position of the glycerol backbone. PA is then transferred to the inner mitochondrial membrane to continue cardiolipin synthesis. Fourth, magnesium-dependent phosphatidate cytidylyltransferase catalyzes the conversion of PA into CDP-diacylglycerol. Fifth, CDP-diacylglycerol--glycerol-3-phosphate 3-phosphatidyltransferase synthesizes phosphatidylglycerophosphate (PGP). Sixth, phosphatidylglycerophosphatase and protein-tyrosine phosphatase dephosphorylates PGP to form phosphatidylglycerol (PG). Last, cardiolipin synthase catalyzes the synthesis of cardiolipin by transferring a phosphatidyl group from a second CDP-diacylglycerol to PG. It requires a divalent metal cation cofactor.

## Proteins
Glycerol-3-phosphate dehydrogenase [NAD(+)], cytoplasmic (GPD1, P21695); 1-Acyl-sn-glycerol-3-phosphate acyltransferase epsilon (AGPAT5, Q9NUQ2); Phosphatidate cytidylyltransferase 2 (CDS2, O95674); CDP-diacylglycerol--glycerol-3-phosphate 3-phosphatidyltransferase, mitochondrial (PGS1, Q32NB8); Phosphatidylglycerophosphatase and protein-tyrosine phosphatase 1 (PTPMT1, Q8WUK0); Glycerol-3-phosphate acyltransferase

## Genes in the diagram
GPAM

## Metabolites
CDP-DG(16:0/24:0); Coenzyme A; Cytidine monophosphate; Cytidine triphosphate; Dihydroxyacetone phosphate; Glycerol 3-phosphate; Hydrogen Ion; LysoPA(16:0/0:0); NAD; NADH; PA(16:0/24:0); PG(16:0/16:0); PGP(16:0/24:0); Phosphate; Pyrophosphate; Tetracosanoyl-CoA  ; Water

## Reactions among these elements
1. Dihydroxyacetone phosphate + NADH => Glycerol 3-phosphate + NAD; catalyst: Glycerol-3-phosphate dehydrogenase [NAD(+)], cytoplasmic (GPD1)
2. LysoPA(16:0/0:0) + Tetracosanoyl-CoA   => Coenzyme A + PA(16:0/24:0); catalyst: 1-Acyl-sn-glycerol-3-phosphate acyltransferase epsilon

## References
PMID 16678169, PMID 21173190, PMID 22409430, PMID 16460752, PMID 24549054, PMID 7772607, PMID 14702039, PMID 17974005